Glutathione metabolism - Bacillus anthracis Vollum
KEGG pathway banv00480
Organism: Bacillus anthracis Vollum (Prokaryotes > Bacteria > Bacilli > Bacillus)
Genes are placed on KEGG's reference pathway by orthology. The organism may not use every step.
Class: Metabolism > Metabolism of other amino acids

Reactions:
* 5-Oxoproline => L-Glutamate. ATP + 5-Oxoproline + 2 H2O <=> ADP + Orthophosphate + L-Glutamate (R00251, EC 3.5.2.9). Catalysed by 5-oxoprolinase (ATP-hydrolysing) subunit A: DJ46_1851.
* Glutathione => Glutathione disulfide. Hydrogen peroxide + 2 Glutathione <=> Glutathione disulfide + 2 H2O (R00274, EC 1.11.1.9). Catalysed by glutathione peroxidase: DJ46_921.
* Glutathione => Cys-Gly + L-Glutamate. Glutathione + H2O <=> Cys-Gly + L-Glutamate (R00494, EC 3.4.19.13). Catalysed by gamma-glutamyltranspeptidase / glutathione hydrolase: capD (DJ46_5861).
* Cys-Gly => Glycine + L-Cysteine. Cys-Gly + H2O <=> L-Cysteine + Glycine (R00899, EC 3.4.11.1, 3.4.13.-). Catalysed by leucyl aminopeptidase: DJ46_3836; dipeptidase D: pepD (DJ46_1278).
* Glutathione + L-Amino acid => (5-L-Glutamyl)-L-amino acid + Cys-Gly. Glutathione + L-Amino acid <=> Cys-Gly + (5-L-Glutamyl)-L-amino acid (R01262, EC 2.3.2.2). Catalysed by gamma-glutamyltranspeptidase / glutathione hydrolase: capD.
* R-S-Glutathione => R-S-Cysteinylglycine + L-Glutamate. R-S-Glutathione + H2O <=> R-S-Cysteinylglycine + L-Glutamate (R03916, EC 2.3.2.2). Catalysed by gamma-glutamyltranspeptidase / glutathione hydrolase: capD.
* R-S-Cysteinylglycine => S-Substituted L-cysteine + Glycine. R-S-Cysteinylglycine + H2O <=> S-Substituted L-cysteine + Glycine (R04951, EC 3.4.11.1, 3.4.13.-). Catalysed by leucyl aminopeptidase: DJ46_3836; dipeptidase D: pepD.
* NADP+ => NADPH. Isocitrate + NADP+ <=> 2-Oxoglutarate + CO2 + NADPH + H+ (R00267, EC 1.1.1.42). Catalysed by isocitrate dehydrogenase: icd (DJ46_3504).
* NADP+ => NADPH. 6-Phospho-D-gluconate + NADP+ <=> D-Ribulose 5-phosphate + CO2 + NADPH + H+ (R01528, EC 1.1.1.44). Catalysed by 6-phosphogluconate dehydrogenase: gnd (DJ46_2162), gnd (DJ46_4573).
* NADP+ => NADPH. beta-D-Glucose 6-phosphate + NADP+ <=> D-Glucono-1,5-lactone 6-phosphate + NADPH + H+ (R02736, EC 1.1.1.363, 1.1.1.49). Catalysed by glucose-6-phosphate 1-dehydrogenase: zwf (DJ46_2164).
* Putrescine => Spermidine. S-Adenosylmethioninamine + Putrescine <=> 5'-Methylthioadenosine + Spermidine (R01920, EC 2.5.1.16). Catalysed by spermidine synthase: speE (DJ46_4265), DJ46_4104.
* Cadaverine => Aminopropylcadaverine. S-Adenosylmethioninamine + Cadaverine <=> 5'-Methylthioadenosine + Aminopropylcadaverine (R08359, EC 2.5.1.16). Catalysed by spermidine synthase: speE, DJ46_4104.
